SRR9219822.asm1 (Gibbons-Lab/2021_microbiome_course_data): Central Metabolism
Organism: an organism or community that the file does not name
7 reactions and 12 genes.
The model file names no subsystems; reactions are grouped by the subsystem or pathway that their identifiers have in BiGG, VMH, KEGG or MetaCyc, so a group may be only a fragment of its pathway.

1. 1,3-propanediol dehydrogenase, EC 1.1.1.202
   3-Hydroxypropanal + H+ + NADH <=> 1,3-Propanediol + NAD+  (cytosol)
   Genes: k141_262_11

2. Glycerol-3-phosphate dehydrogenase (FAD), EC 1.1.5.3, 1.1.99.5
   FAD + Glycerol 3-phosphate <=> Dihydroxyacetone phosphate + FADH2  (cytosol)
   Genes: k141_202_83

3. Isobutyryl-CoA mutase, EC 5.4.99.13
   Butanoyl-CoA <=> Isobutyryl-CoA  (cytosol)
   Genes: k141_133_7

4. Inositol 2-dehydrogenase, EC 1.1.1.18
   Myo-Inositol + NAD+ => 2-Inosose + H+ + NADH  (cytosol)
   Genes: k141_239_73

5. 3-oxoacid CoA-transferase (Succinyl-CoA: acetoacetate), EC 2.8.3.5
   Acetoacetate + Succinyl-CoA <=> Acetoacetyl-CoA + Succinate  (cytosol)
   Genes: k141_133_4 or (k141_139_31 and k141_139_32)

6. Fumarate reductase / succinate dehydrogenase (irreversible) (periplasmic, membrane potential dissipating)
   2 H+ [periplasm] + Menaquinone 8 [cytosol] + Succinate [cytosol] => Fumarate [cytosol] + 2 H+ [cytosol] + Menaquinol 8 [cytosol]
   Genes: k141_229_31

7. Pyruvate,phosphate dikinase., EC 2.7.9.1
   ATP + Phosphate + Pyruvate => AMP + H+ + Phosphoenolpyruvate + Diphosphate  (cytosol)
   Genes: k141_157_8 or k141_163_11 or k141_305_45 or k141_315_14